A KEGG organism pathway
Organism: Malurus melanocephalus (red-backed fairy wren) (Eukaryotes > Animals > Birds > Passeriformes) (part 11 of 13)
Derived from the reference map by orthology, which does not show that the pathway is active here.

[Further reactions]
- Phytic acid <=> 5-PP-InsP5. ATP + Phytic acid <=> ADP + 5-PP-InsP5 (R09087, EC 2.7.4.21). Catalysed by inositol-hexakisphosphate 5-kinase: IP6K1, IP6K3, IP6K2.
- 5-PP-InsP5 <=> 1D-myo-Inositol 1,5-bis(diphosphate) 2,3,4,6-tetrakisphosphate. ATP + 5-PP-InsP5 <=> ADP + 1D-myo-Inositol 1,5-bis(diphosphate) 2,3,4,6-tetrakisphosphate (R08964, EC 2.7.4.24). Catalysed by inositol-hexakisphosphate/diphosphoinositol-pentakisphosphate 1-kinase: PPIP5K2, PPIP5K1.
- Calcidiol <=> Secalciferol. Calcidiol + 2 Reduced adrenal ferredoxin + 2 H+ + Oxygen <=> Secalciferol + 2 Oxidized adrenal ferredoxin + H2O (R09516, EC 1.14.15.16). Catalysed by vitamin D3 24-hydroxylase: 130582173.
- Calcitriol <=> Calcitetrol. Calcitriol + 2 Reduced adrenal ferredoxin + 2 H+ + Oxygen <=> Calcitetrol + 2 Oxidized adrenal ferredoxin + H2O (R09515, EC 1.14.15.16). Catalysed by vitamin D3 24-hydroxylase: 130582173.
- 1-Acylglycerol <=> 1-Acyl-sn-glycerol 3-phosphate. ATP + 1-Acylglycerol <=> ADP + 1-Acyl-sn-glycerol 3-phosphate (R02757, EC 2.7.1.94). Catalysed by acylglycerol kinase: AGK (130578407).
- 1-Acylglycerol <=> 1,2-Diacyl-sn-glycerol. Acyl-CoA + 1-Acylglycerol <=> CoA + 1,2-Diacyl-sn-glycerol (R03755, EC 2.3.1.22). Catalysed by 2-acylglycerol O-acyltransferase 2: MOGAT2 (130579879); 2-acylglycerol O-acyltransferase 1: MOGAT1 (130585400).
- 1-Acylglycerol <=> 1,2-Diacyl-sn-glycerol. 2,3-Dehydroacyl-CoA + 1-Acylglycerol <=> CoA + 1,2-Diacyl-sn-glycerol (R03756, EC 2.3.1.22). Catalysed by 2-acylglycerol O-acyltransferase 2: MOGAT2; 2-acylglycerol O-acyltransferase 1: MOGAT1.
- Lactosylceramide <=> Globotriaosylceramide. H2O + Globotriaosylceramide <=> D-Galactose + Lactosylceramide (R05961, EC 3.2.1.22). Catalysed by alpha-galactosidase: GLA.
- Globotriaosylceramide <=> Globoside. H2O + Globoside <=> N-Acetyl-D-galactosamine + Globotriaosylceramide (R05963, EC 3.2.1.52). Catalysed by hexosaminidase: HEXB, HEXA.
- Globoside <=> Galactosylgloboside. UDP-D-galactose + Globoside <=> UDP + Galactosylgloboside (R05964, EC 2.4.1.-). Catalysed by beta-1,3-galactosyltransferase 5: B3GALT5.
- Galactosylgloboside <=> Monosialylgalactosylgloboside. CMP-N-acetylneuraminate + Galactosylgloboside <=> CMP + Monosialylgalactosylgloboside (R05967, EC 2.4.3.2). Catalysed by beta-galactoside alpha-2,3-sialyltransferase (sialyltransferase 4A): ST3GAL1; beta-galactoside alpha-2,3-sialyltransferase (sialyltransferase 4B): ST3GAL2.
- Monosialylgalactosylgloboside <=> V3(NeuAc)2-Gb5Cer. Monosialylgalactosylgloboside + CMP-N-acetylneuraminate <=> V3(NeuAc)2-Gb5Cer + CMP (R13175, EC 2.4.3.8). Catalysed by alpha-N-acetylneuraminate alpha-2,8-sialyltransferase (sialyltransferase 8A): ST8SIA1.
- Globoside <=> IV4-alpha-Gal-Gb4Cer. UDP-D-galactose + Globoside <=> UDP + IV4-alpha-Gal-Gb4Cer (R11376, EC 2.4.1.228). Catalysed by lactosylceramide 4-alpha-galactosyltransferase: A4GALT, 130576104, 130588560.
- IV4-alpha-Gal-Gb4Cer <=> NORint. UDP-N-acetyl-D-galactosamine + IV4-alpha-Gal-Gb4Cer <=> UDP + NORint (R11379, EC 2.4.1.79). Catalysed by galactosylgalactosylglucosylceramide beta-D-acetylgalactosaminyltransferase: B3GALNT1.
- NORint <=> NOR2 antigen. UDP-D-galactose + NORint <=> UDP + NOR2 antigen (R11377, EC 2.4.1.228). Catalysed by lactosylceramide 4-alpha-galactosyltransferase: A4GALT, 130576104, 130588560.
- GM2 <=> GM1. UDP-D-galactose + GM2 <=> UDP + GM1 (R05941, EC 2.4.1.62). Catalysed by ganglioside galactosyltransferase: B3GALT4 (130588445).
- GM1 <=> GD1a. CMP-N-acetylneuraminate + GM1 <=> CMP + GD1a (R05942, EC 2.4.3.2). Catalysed by beta-galactoside alpha-2,3-sialyltransferase (sialyltransferase 4A): ST3GAL1; beta-galactoside alpha-2,3-sialyltransferase (sialyltransferase 4B): ST3GAL2.
- GD1a <=> GT1a. CMP-N-acetylneuraminate + GD1a <=> CMP + GT1a (R05943, EC 2.4.3.-). Catalysed by alpha-N-acetyl-neuraminate alpha-2,8-sialyltransferase (sialyltransferase 8E): ST8SIA5.
- GM2 <=> GM1. GM1 + H2O <=> GM2 + D-Galactose (R06010, EC 3.2.1.23). Catalysed by beta-galactosidase: GLB1.
- GM3 <=> GM2. GM2 + H2O <=> GM3 + N-Acetyl-D-galactosamine (R06004, EC 3.2.1.52). Catalysed by hexosaminidase: HEXB, HEXA.
- GD2 <=> GD1b. UDP-D-galactose + GD2 <=> UDP + GD1b (R05948, EC 2.4.1.62). Catalysed by ganglioside galactosyltransferase: B3GALT4.
- GD1b <=> GT1b. CMP-N-acetylneuraminate + GD1b <=> CMP + GT1b (R05949, EC 2.4.3.2). Catalysed by beta-galactoside alpha-2,3-sialyltransferase (sialyltransferase 4A): ST3GAL1; beta-galactoside alpha-2,3-sialyltransferase (sialyltransferase 4B): ST3GAL2.
- GT1b <=> GQ1b. CMP-N-acetylneuraminate + GT1b <=> CMP + GQ1b (R05950, EC 2.4.99.-). Catalysed by alpha-N-acetyl-neuraminate alpha-2,8-sialyltransferase (sialyltransferase 8E): ST8SIA5.
- GT2 <=> GT1c. UDP-D-galactose + GT2 <=> UDP + GT1c (R05953, EC 2.4.1.62). Catalysed by ganglioside galactosyltransferase: B3GALT4.
- Phosphatidylethanolamine <=> Phosphatidate. Phosphatidylethanolamine + H2O <=> Ethanolamine + Phosphatidate (R02051, EC 3.1.4.4). Catalysed by phospholipase D1/2: PLD1; phospholipase D3/4: PLD4.
- Phosphatidylethanolamine <=> Phosphatidylserine. Phosphatidylethanolamine + L-Serine <=> Phosphatidylserine + Ethanolamine (R07376, EC 2.7.8.29). Catalysed by phosphatidylserine synthase 2: PTDSS2 (130581654).
- CDP-diacylglycerol <=> Phosphatidylglycerophosphate. CDP-diacylglycerol + sn-Glycerol 3-phosphate <=> CMP + Phosphatidylglycerophosphate (R01801, EC 2.7.8.5). Catalysed by CDP-diacylglycerol---glycerol-3-phosphate 3-phosphatidyltransferase: PGS1 (130582006).
- CDP-diacylglycerol + Phosphatidylglycerol <=> Cardiolipin. Phosphatidylglycerol + CDP-diacylglycerol <=> Cardiolipin + CMP (R02030, EC 2.7.8.41). Catalysed by cardiolipin synthase (CMP-forming): CRLS1 (130584340).
- D-Glucose 6-phosphate <=> D-Glucose. ATP + D-Glucose <=> ADP + D-Glucose 6-phosphate (R00299, EC 2.7.1.1, 2.7.1.2). Catalysed by hexokinase: HK1, 130577997, HK3, 130584457; glucokinase: GCK.
- D-Glucose 6-phosphate <=> D-Glucose. D-Glucose 6-phosphate + H2O <=> D-Glucose + Orthophosphate (R00303, EC 3.1.3.9). Catalysed by glucose-6-phosphatase: G6PC2, G6PC1.
- D-Glucose 6-phosphate <=> D-Fructose 6-phosphate (R00771, EC 5.3.1.9). Catalysed by glucose-6-phosphate isomerase: GPI.
- D-Ornithine <=> 5-Amino-2-oxopentanoic acid. D-Ornithine + H2O + Oxygen <=> 5-Amino-2-oxopentanoic acid + Ammonia + Hydrogen peroxide (R02457, EC 1.4.3.3). Catalysed by D-amino-acid oxidase: DAO.
- Lactosylceramide <=> Glucosylceramide. Lactosylceramide + H2O <=> Glucosylceramide + D-Galactose (R03355, EC 3.2.1.23). Catalysed by beta-galactosidase: GLB1.
- GA2 <=> Asialo-GM1. UDP-D-galactose + GA2 <=> UDP + Asialo-GM1 (R05956, EC 2.4.1.62). Catalysed by ganglioside galactosyltransferase: B3GALT4.
- Asialo-GM1 <=> GM1b. CMP-N-acetylneuraminate + Asialo-GM1 <=> CMP + GM1b (R05957, EC 2.4.3.2). Catalysed by beta-galactoside alpha-2,3-sialyltransferase (sialyltransferase 4A): ST3GAL1; beta-galactoside alpha-2,3-sialyltransferase (sialyltransferase 4B): ST3GAL2.
- GM1b <=> GD1c. CMP-N-acetylneuraminate + GM1b <=> CMP + GD1c (R05958). Catalysed by alpha-N-acetyl-neuraminate alpha-2,8-sialyltransferase (sialyltransferase 8E): ST8SIA5.
- Lactosylceramide <=> Lactosylceramide sulfate. 3'-Phosphoadenylyl sulfate + Lactosylceramide <=> Adenosine 3',5'-bisphosphate + Lactosylceramide sulfate (R12960, EC 2.8.2.11). Catalysed by galactosylceramide sulfotransferase: GAL3ST1.
- Lactosylceramide sulfate <=> Gangliotriaosylceramide-II3 sulfate. Gangliotriaosylceramide-II3 sulfate + H2O <=> Lactosylceramide sulfate + N-Acetyl-D-galactosamine (R12963, EC 3.2.1.52). Catalysed by hexosaminidase: HEXB, HEXA.
- Glutathione <=> Cys-Gly. Glutathione + H2O <=> Cys-Gly + L-Glutamate (R00494, EC 3.4.19.13). Catalysed by gamma-glutamyltranspeptidase / glutathione hydrolase: GGT7 (130579686); gamma-glutamyltranspeptidase / glutathione hydrolase / leukotriene-C4 hydrolase: GGT5 (130578031), GGT1 (130578067).
- Cys-Gly <=> Glycine + L-Cysteine. Cys-Gly + H2O <=> L-Cysteine + Glycine (R00899, EC 3.4.11.1, 3.4.11.2). Catalysed by aminopeptidase N: ANPEP (130575816); cytosol aminopeptidase: LAP3 (130580430).
- Glutathione <=> (5-L-Glutamyl)-L-amino acid. Glutathione + L-Amino acid <=> Cys-Gly + (5-L-Glutamyl)-L-amino acid (R01262, EC 2.3.2.2). Catalysed by gamma-glutamyltranspeptidase / glutathione hydrolase: GGT7; gamma-glutamyltranspeptidase / glutathione hydrolase / leukotriene-C4 hydrolase: GGT5, GGT1.
- (5-L-Glutamyl)-L-amino acid <=> 5-Oxoproline. (5-L-Glutamyl)-L-amino acid <=> 5-Oxoproline + L-Amino acid (R03749, EC 4.3.2.9). Catalysed by gamma-glutamylcyclotransferase: GGCT.
- Glutathione <=> R-S-Glutathione. RX + Glutathione <=> Halide + R-S-Glutathione (R03522, EC 2.5.1.18). Catalysed by glutathione S-transferase: 130577085, 130577086, 130578041, GSTT2B (130578052), 130578851, 130578887, 130579249, 130579253, GSTO1 (130581338), MGST3 (130583593), MGST1 (130588957); prostaglandin-H2 D-isomerase / glutathione transferase: HPGDS (130573821); glutathione S-transferase kappa 1: GSTK1 (130574822); glutathione transferase: LANCL1 (130588880).
- R-S-Glutathione <=> R-S-Cysteinylglycine. R-S-Glutathione + H2O <=> R-S-Cysteinylglycine + L-Glutamate (R03916, EC 2.3.2.2). Catalysed by gamma-glutamyltranspeptidase / glutathione hydrolase: GGT7; gamma-glutamyltranspeptidase / glutathione hydrolase / leukotriene-C4 hydrolase: GGT5, GGT1.
- R-S-Cysteinylglycine <=> S-Substituted L-cysteine. R-S-Cysteinylglycine + H2O <=> S-Substituted L-cysteine + Glycine (R04951, EC 3.4.11.1, 3.4.11.2). Catalysed by aminopeptidase N: ANPEP; cytosol aminopeptidase: LAP3.
- S-Substituted L-cysteine <=> S-Substituted N-acetyl-L-cysteine. Acetyl-CoA + S-Substituted L-cysteine <=> CoA + S-Substituted N-acetyl-L-cysteine (R04950, EC 2.3.1.80). Catalysed by N-acetyltransferase 8: NAT8 (130586300).
- Glutathione disulfide <=> Glutathione. 2 Glutathione + NADP+ <=> Glutathione disulfide + NADPH + H+ (R00115, EC 1.8.1.7). Catalysed by glutathione reductase (NADPH): GSR (130585860).
- Glutathione <=> 5-Oxoproline + Cys-Gly. Glutathione <=> Cys-Gly + 5-Oxoproline (R11861, EC 4.3.2.7). Catalysed by glutathione-specific gamma-glutamylcyclotransferase: CHAC1 (130573242), CHAC2 (130582977).
- Glutathione disulfide <=> Glutathione. Hydrogen peroxide + 2 Glutathione <=> Glutathione disulfide + 2 H2O (R00274, EC 1.11.1.9). Catalysed by glutathione peroxidase: GPX7 (130574059), GPX1 (130578578), GPX3 (130579368), GPX2 (130583355), GPX8 (130588719).
- Glutathione disulfide <=> Glutathione. Insulin + 2 Glutathione <=> Reduced insulin + Glutathione disulfide (R02824, EC 1.8.4.2). Catalysed by protein-disulfide reductase (glutathione): TXNDC12 (130574067).
- Glutathione disulfide <=> Glutathione. Lipid hydroperoxide + 2 Glutathione <=> Lipid + Glutathione disulfide + 2 H2O (R03167, EC 1.11.1.12). Catalysed by phospholipid-hydroperoxide glutathione peroxidase: GPX4 (130580173).
- Glutathione disulfide <=> Glutathione. Protein dithiol + Glutathione disulfide <=> Protein disulfide + 2 Glutathione (R03915, EC 1.8.4.2). Catalysed by protein-disulfide reductase (glutathione): TXNDC12.
- Glutathione disulfide <=> Glutathione. 2 Glutathione + ROOH <=> Glutathione disulfide + H2O + ROH (R12578, EC 1.11.1.27). Catalysed by peroxiredoxin 6: PRDX6.
- Lc4Cer <=> 3'-isoLM1. CMP-N-acetylneuraminate + Lc4Cer <=> CMP + 3'-isoLM1 (R06153, EC 2.4.3.6). Catalysed by N-acetyllactosaminide alpha-2,3-sialyltransferase (sialyltransferase 6): ST3GAL3 (130589322); beta-galactoside alpha-2,3-sialyltransferase (sialyltransferase 4C): ST3GAL4 (130583005).
- Paragloboside <=> nLc5Cer. UDP-N-acetyl-D-glucosamine + Paragloboside <=> UDP + nLc5Cer (R05975, EC 2.4.1.149). Catalysed by N-acetyllactosaminide beta-1,3-N-acetylglucosaminyltransferase: B3GNT2 (130584342); beta-1,3-N-acetylglucosaminyltransferase 4: B3GNT4 (130580366).
- nLc5Cer <=> nLc6Cer. UDP-D-galactose + nLc5Cer <=> UDP + nLc6Cer (R06033, EC 2.4.1.-). Catalysed by beta-1,4-galactosyltransferase 1: B4GALT1; beta-1,4-galactosyltransferase 3: B4GALT3; beta-1,4-galactosyltransferase 4: B4GALT4.
- nLc6Cer <=> (Gal)3 (Glc)1 (GlcNAc)3 (Cer)1. UDP-N-acetyl-D-glucosamine + nLc6Cer <=> UDP + G00077 (R06189, EC 2.4.1.150). Catalysed by N-acetyllactosaminide beta-1,6-N-acetylglucosaminyltransferase: GCNT2 (130576084).
- IV2Fuc-nLc4Cer <=> III3,IV2Fuc-nLc4Cer. GDP-L-fucose + IV2Fuc-nLc4Cer <=> GDP + III3,IV2Fuc-nLc4Cer (R06095, EC 2.4.1.152, 2.4.1.-). Catalysed by 4-galactosyl-N-acetylglucosaminide 3-alpha-L-fucosyltransferase: FUT9 (130572399); galactoside alpha-1,3-fucosyltransferase 4: FUT4 (130578127).
- Paragloboside <=> III3Fuc-nLc4Cer. GDP-L-fucose + Paragloboside <=> GDP + III3Fuc-nLc4Cer (R06025, EC 2.4.1.152, 2.4.1.-). Catalysed by 4-galactosyl-N-acetylglucosaminide 3-alpha-L-fucosyltransferase: FUT9; galactoside alpha-1,3-fucosyltransferase 4: FUT4.
- Paragloboside <=> IV4Gala-nLc4-Cer. UDP-D-galactose + Paragloboside <=> UDP + IV4Gala-nLc4-Cer (R11375, EC 2.4.1.228). Catalysed by lactosylceramide 4-alpha-galactosyltransferase: A4GALT, 130576104, 130588560.
- Paragloboside <=> PX2. UDP-N-acetyl-D-galactosamine + Paragloboside <=> UDP + PX2 (R11378, EC 2.4.1.79). Catalysed by galactosylgalactosylglucosylceramide beta-D-acetylgalactosaminyltransferase: B3GALNT1.
- Dolichyl diphosphate <=> Dolichyl phosphate. Dolichyl diphosphate + H2O <=> Dolichyl phosphate + Orthophosphate (R01004, EC 3.6.1.43). Catalysed by dolichyldiphosphatase: DOLPP1 (130578474).
- Peptide <=> L-Proline. Peptide + H2O <=> L-Proline + Peptide (R00135, EC 3.4.11.5). Catalysed by cytosol aminopeptidase: LAP3.
- Pyridoxal <=> Pyridoxal phosphate. Pyridoxal phosphate + H2O <=> Pyridoxal + Orthophosphate (R00173, EC 3.1.3.74). Catalysed by pyridoxal phosphatase: PDXP; pyridoxal phosphate phosphatase PHOSPHO2: PHOSPHO2.
- P1,P3-Bis(5'-adenosyl) triphosphate <=> ADP. P1,P3-Bis(5'-adenosyl) triphosphate + H2O <=> ADP + AMP (R00187, EC 3.6.1.29). Catalysed by bis(5'-adenosyl)-triphosphatase: FHIT (130589166); ectonucleotide pyrophosphatase/phosphodiesterase family member 4: ENPP4 (130578984).
- 4-Hydroxy-2-oxoglutarate <=> Glyoxylate. 4-Hydroxy-2-oxoglutarate <=> Pyruvate + Glyoxylate (R00470, EC 4.1.3.16). Catalysed by 4-hydroxy-2-oxoglutarate aldolase: HOGA1.
- L-Asparagine <=> L-Aspartate. L-Asparagine + H2O <=> L-Aspartate + Ammonia (R00485, EC 3.5.1.1). Catalysed by L-asparaginase / beta-aspartyl-peptidase: ASRGL1 (130575253).
- L-Asparagine <=> L-Aspartate. ATP + L-Aspartate + L-Glutamine + H2O <=> AMP + Diphosphate + L-Asparagine + L-Glutamate (R00578, EC 6.3.5.4). Catalysed by asparagine synthase (glutamine-hydrolysing): ASNS (130576206).
- ITP <=> IDP. ITP + H2O <=> IDP + Orthophosphate (R00719, EC 3.6.1.5). Catalysed by apyrase: ENTPD3, 130581601, 130581604, 130581605, ENTPD1.
- IDP <=> IMP. IDP + H2O <=> IMP + Orthophosphate (R00961, EC 3.6.1.5, 3.6.1.6, 3.6.1.64). Catalysed by apyrase: ENTPD3, 130581601, 130581604, 130581605, ENTPD1; ectonucleoside triphosphate diphosphohydrolase 5/6: ENTPD5, ENTPD6; soluble calcium-activated nucleotidase 1: CANT1; ectonucleoside triphosphate diphosphohydrolase 4: 130587016, 130587378; U8 snoRNA-decapping enzyme: 130586740.
- ITP <=> IMP. ITP + H2O <=> IMP + Diphosphate (R00720, EC 3.6.1.66). Catalysed by XTP/dITP diphosphohydrolase: ITPA.
- ITP <=> IDP. ATP + IDP <=> ADP + ITP (R00722, EC 2.7.4.6). Catalysed by nucleoside-diphosphate kinase: NME7, 130577181, 130581331, 130581341, NME3, 130585777; adenylate/nucleoside-diphosphate kinase: AK9.
- Ethanol <=> Acetaldehyde. Ethanol + NADP+ <=> Acetaldehyde + NADPH + H+ (R00746, EC 1.1.1.2). Catalysed by alcohol dehydrogenase (NADP+): AKR1A1.
- Ethanol <=> Acetaldehyde. Ethanol + NAD+ <=> Acetaldehyde + NADH + H+ (R00754, EC 1.1.1.1). Catalysed by S-(hydroxymethyl)glutathione dehydrogenase / alcohol dehydrogenase: 130573834; alcohol dehydrogenase 1/7: 130573835, 130585695, 130587997.
- D-Sorbitol <=> D-Fructose. D-Sorbitol + NAD+ <=> D-Fructose + NADH + H+ (R00875, EC 1.1.1.14). Catalysed by L-iditol 2-dehydrogenase: SORD.
- beta-Alanyl-L-arginine <=> beta-Alanine. ATP + L-Arginine + beta-Alanine <=> ADP + Orthophosphate + beta-Alanyl-L-arginine (R00912, EC 6.3.2.11). Catalysed by carnosine synthase: CARNS1.
- P1,P4-Bis(5'-uridyl) tetraphosphate <=> UTP. P1,P4-Bis(5'-uridyl) tetraphosphate + H2O <=> UTP + UMP (R00969, EC 3.6.1.17). Catalysed by bis(5'-nucleosidyl)-tetraphosphatase: NUDT2.
- Dolichyl phosphate D-mannose <=> GDP-mannose + Dolichyl phosphate. GDP-mannose + Dolichyl phosphate <=> GDP + Dolichyl phosphate D-mannose (R01009, EC 2.4.1.83). Catalysed by dolichol-phosphate mannosyltransferase subunit 3: DPM3 (130584672).
- D-Ribose <=> D-Ribose 5-phosphate. ATP + D-Ribose <=> ADP + D-Ribose 5-phosphate (R01051, EC 2.7.1.15). Catalysed by ribokinase: RBKS (130576479).
- ADP-ribose <=> D-Ribose 5-phosphate. ADP-ribose + H2O <=> AMP + D-Ribose 5-phosphate (R01054, EC 3.6.1.13, 3.6.1.53). Catalysed by manganese-dependent ADP-ribose/CDP-alcohol diphosphatase: ADPRM (130588701); ADP-ribose diphosphatase / 8-oxo-dGDP phosphatase / ADP-D-ribose pyrophosphorylase: NUDT5 (130585394); ADP-ribose diphosphatase: NUDT9 (130575369).
- Histamine <=> L-Histidine. L-Histidine <=> Histamine + CO2 (R01167, EC 4.1.1.22). Catalysed by histidine decarboxylase: HDC (130575793).
- P1,P4-Bis(5'-guanosyl) tetraphosphate <=> GTP. P1,P4-Bis(5'-guanosyl) tetraphosphate + H2O <=> GTP + GMP (R01232, EC 3.6.1.17). Catalysed by bis(5'-nucleosidyl)-tetraphosphatase: NUDT2.
- 2-Oxosuccinamate <=> Oxaloacetate. 2-Oxosuccinamate + H2O <=> Oxaloacetate + Ammonia (R00348, EC 3.5.1.3). Catalysed by omega-amidase: NIT2.
- Acyl-[acyl-carrier protein] <=> trans-2,3-Dehydroacyl-[acyl-carrier protein]. Acyl-[acyl-carrier protein] + NADP+ <=> trans-2,3-Dehydroacyl-[acyl-carrier protein] + NADPH + H+ (R01404, EC 1.3.1.-). Catalysed by fatty acid synthase, animal type: FASN; mitochondrial enoyl-[acyl-carrier protein] reductase / trans-2-enoyl-CoA reductase: MECR.
- D-Xylose <=> D-Xylonolactone. D-Xylose + NADP+ <=> D-Xylonolactone + NADPH + H+ (R01430, EC 1.1.1.179). Catalysed by dihydrodiol dehydrogenase / D-xylose 1-dehydrogenase (NADP): DHDH (130586911).
- D-Xylose <=> Xylitol. Xylitol + NADP+ <=> D-Xylose + NADPH + H+ (R01431, EC 1.1.1.21). Catalysed by aldehyde reductase: 130588966, 130588967, 130588968, 130588969, 130588971.
- Cob(I)alamin <=> Cobamide coenzyme. ATP + Cob(I)alamin <=> Triphosphate + Cobamide coenzyme (R01492, EC 2.5.1.17). Catalysed by cob(I)alamin adenosyltransferase: MMAB.
- Deoxycytidine <=> dCMP. dCMP + H2O <=> Deoxycytidine + Orthophosphate (R01664, EC 3.1.3.5, 3.1.3.89). Catalysed by 5'-nucleotidase: NT5M, 130577065, NT5C2, 130582599, NT5C1A, 130584415, 130585275, NT5C1B; 5'-deoxynucleotidase: HDDC2; 5'-nucleotidase: NT5E.
- Deoxycytidine <=> dCMP. ATP + Deoxycytidine <=> ADP + dCMP (R01666, EC 2.7.1.74). Catalysed by deoxycitidine/deoxyadenosine/deoxyguanosine kinase: 130577971, DCK.
- Butanoic acid <=> Butanoyl-CoA. ATP + Butanoic acid + CoA <=> AMP + Diphosphate + Butanoyl-CoA (R01176, EC 6.2.1.2). Catalysed by medium-chain acyl-CoA synthetase: 130582214.
- Pyridoxal <=> 4-Pyridoxate. Pyridoxal + Oxygen + H2O <=> 4-Pyridoxate + Hydrogen peroxide (R01709, EC 1.2.3.1). Catalysed by aldehyde oxidase: AOX1.
- (R)-S-Lactoylglutathione <=> (R)-Lactate. (R)-S-Lactoylglutathione + H2O <=> Glutathione + (R)-Lactate (R01736, EC 3.1.2.6). Catalysed by hydroxyacylglutathione hydrolase: HAGH (130576529).
- D-Sorbitol <=> alpha-D-Glucose. D-Sorbitol + NADP+ <=> alpha-D-Glucose + NADPH + H+ (R01787, EC 1.1.1.21). Catalysed by aldehyde reductase: 130588966, 130588967, 130588968, 130588969, 130588971.
- Sedoheptulose <=> Sedoheptulose 7-phosphate. ATP + Sedoheptulose <=> ADP + Sedoheptulose 7-phosphate (R01844, EC 2.7.1.14). Catalysed by sedoheptulokinase: SHPK (130576941).
- D-Glucosamine <=> D-Glucosamine 6-phosphate. ATP + D-Glucosamine <=> ADP + D-Glucosamine 6-phosphate (R01961, EC 2.7.1.1). Catalysed by hexokinase: HK1, 130577997, HK3, 130584457.
- Histamine <=> Imidazole-4-acetaldehyde. Histamine + Oxygen + H2O <=> Imidazole-4-acetaldehyde + Ammonia + Hydrogen peroxide (R02150, EC 1.4.3.22). Catalysed by diamine oxidase: AOC1.
- Imidazole-4-acetaldehyde <=> Imidazole-4-acetate. Imidazole-4-acetaldehyde + NAD+ + H2O <=> Imidazole-4-acetate + NADH + H+ (R04065, EC 1.2.1.3). Catalysed by aldehyde dehydrogenase (NAD+): ALDH3A2, ALDH2, ALDH16A1; aldehyde dehydrogenase family 9 member A1: ALDH9A1; aldehyde dehydrogenase family 7 member A1: ALDH7A1.
- Histamine <=> N-Methylhistamine. S-Adenosyl-L-methionine + Histamine <=> S-Adenosyl-L-homocysteine + N-Methylhistamine (R02155, EC 2.1.1.8). Catalysed by histamine N-methyltransferase: 130573795.
- N-Methylhistamine <=> Methylimidazole acetaldehyde. N-Methylhistamine + H2O + Oxygen <=> Methylimidazole acetaldehyde + Ammonia + Hydrogen peroxide (R04674, EC 1.4.3.22, 1.4.3.4). Catalysed by monoamine oxidase: 130584568, 130584569; diamine oxidase: AOC1.
- Methylimidazole acetaldehyde <=> Methylimidazoleacetic acid. Methylimidazole acetaldehyde + NAD+ + H2O <=> Methylimidazoleacetic acid + NADH + H+ (R04996, EC 1.2.1.5). Catalysed by aldehyde dehydrogenase (NAD(P)+): 130583327, 130583330.
- 5alpha-Pregnane-3,20-dione <=> Progesterone. 5alpha-Pregnane-3,20-dione + NADP+ <=> Progesterone + NADPH + H+ (R02208, EC 1.3.1.22). Catalysed by 3-oxo-5-alpha-steroid 4-dehydrogenase 1: SRD5A1; 3-oxo-5-alpha-steroid 4-dehydrogenase 2: SRD5A2; 3-oxo-5-alpha-steroid 4-dehydrogenase 3 / polyprenol reductase: SRD5A3.
- Prostaglandin H2 <=> Prostaglandin G2. Prostaglandin H2 + Acceptor + H2O <=> Prostaglandin G2 + Reduced acceptor (R00073, EC 1.14.99.1). Catalysed by prostaglandin-endoperoxide synthase 1: PTGS1 (130577514); prostaglandin-endoperoxide synthase 2: PTGS2 (130584975).
- Prostaglandin G2 <=> Arachidonate. Arachidonate + 2 Oxygen <=> Prostaglandin G2 (R01590, EC 1.14.99.1). Catalysed by prostaglandin-endoperoxide synthase 1: PTGS1; prostaglandin-endoperoxide synthase 2: PTGS2.
- Arachidonate <=> Phosphatidylcholine. Phosphatidylcholine + H2O <=> 1-Acyl-sn-glycero-3-phosphocholine + Arachidonate (R01317, EC 3.1.1.4). Catalysed by secretory phospholipase A2: 130572434, PLA2G10, PLA2G12A, PROCA1, PLA2G1B, PLA2G12B, 130585076, 130585077, 130585078, 130585079, 130587140; phospholipase B1, membrane-associated: PLB1; cytosolic phospholipase A2: 130572395, PLA2G4B, 130573455, 130573476, 130573484, 130573491, PLA2G4F, PLA2G4A; calcium-independent phospholipase A2: PLA2G6.
- 12(S)-HPETE <=> Hepoxilin A3 (R07039, EC 5.4.4.7). Catalysed by hydroperoxy icosatetraenoate dehydratase/isomerase: 130586382.
- 12(S)-HPETE <=> Hepoxilin B3 (R07040, EC 5.4.4.7). Catalysed by hydroperoxy icosatetraenoate dehydratase/isomerase: 130586382.
- Arachidonate <=> 14,15-EET. Arachidonate + Oxygen + NADPH + H+ <=> 14,15-EET + NADP+ + H2O (R07048, EC 1.14.14.1). Catalysed by cytochrome P450 family 2 subfamily C: 130581013.
- 14,15-EET <=> 14,15-DHET. 14,15-EET + H2O <=> 14,15-DHET (R07108, EC 3.3.2.10). Catalysed by soluble epoxide hydrolase / lipid-phosphate phosphatase: 130587701.
- Arachidonate <=> 11,12-EET. Arachidonate + Oxygen + NADPH + H+ <=> 11,12-EET + NADP+ + H2O (R07050, EC 1.14.14.1). Catalysed by cytochrome P450 family 2 subfamily C: 130581013.
- 11,12-EET <=> 11,12-DHET. 11,12-EET + H2O <=> 11,12-DHET (R07109, EC 3.3.2.10). Catalysed by soluble epoxide hydrolase / lipid-phosphate phosphatase: 130587701.
- Arachidonate <=> 8,9-EET. Arachidonate + Oxygen + NADPH + H+ <=> 8,9-EET + NADP+ + H2O (R07051, EC 1.14.14.1). Catalysed by cytochrome P450 family 2 subfamily C: 130581013.
- 8,9-EET <=> 8,9-DHET. 8,9-EET + H2O <=> 8,9-DHET (R07110, EC 3.3.2.10). Catalysed by soluble epoxide hydrolase / lipid-phosphate phosphatase: 130587701.
- Arachidonate <=> 5,6-EET. Arachidonate + Oxygen + NADPH + H+ <=> 5,6-EET + NADP+ + H2O (R07052, EC 1.14.14.1). Catalysed by cytochrome P450 family 2 subfamily C: 130581013.
- 5,6-EET <=> 5,6-DHET. 5,6-EET + H2O <=> 5,6-DHET (R07111, EC 3.3.2.10). Catalysed by soluble epoxide hydrolase / lipid-phosphate phosphatase: 130587701.
- Prostaglandin D2 <=> Prostaglandin H2. Prostaglandin H2 <=> Prostaglandin D2 (R02266, EC 5.3.99.2). Catalysed by prostaglandin-H2 D-isomerase: 130584588; prostaglandin-H2 D-isomerase / glutathione transferase: HPGDS.
- Thromboxane A2 <=> Prostaglandin H2. Prostaglandin H2 <=> Thromboxane A2 (R02268, EC 5.3.99.5). Catalysed by thromboxane-A synthase: TBXAS1 (130581576).
- Nicotinamide-beta-riboside <=> Nicotinamide. Nicotinamide-beta-riboside + Orthophosphate <=> Nicotinamide + alpha-D-Ribose 1-phosphate (R02294, EC 2.4.2.1). Catalysed by purine-nucleoside phosphorylase: PNP, 130587494.
- Nicotinamide-beta-riboside <=> Nicotinamide D-ribonucleotide. Nicotinamide D-ribonucleotide + H2O <=> Nicotinamide-beta-riboside + Orthophosphate (R02323, EC 3.1.3.5). Catalysed by 5'-nucleotidase: NT5M, 130577065, NT5C2, 130582599, NT5C1A, 130584415, 130585275, NT5C1B; 5'-nucleotidase: NT5E.
- Nicotinamide D-ribonucleotide <=> NAD+. NAD+ + H2O <=> AMP + Nicotinamide D-ribonucleotide (R00103, EC 3.6.1.22, 3.6.1.9). Catalysed by ectonucleotide pyrophosphatase/phosphodiesterase family member 1/3: ENPP3, ENPP1; NAD+ diphosphatase: NUDT13, NUDT12.
- Nicotinamide D-ribonucleotide <=> NAD+. ATP + Nicotinamide D-ribonucleotide <=> Diphosphate + NAD+ (R00137, EC 2.7.7.1, 2.7.7.18). Catalysed by nicotinamide mononucleotide adenylyltransferase: NMNAT1, NMNAT3, NMNAT2.
- Nicotinamide D-ribonucleotide <=> Nicotinamide. Nicotinamide D-ribonucleotide + Diphosphate <=> Nicotinamide + 5-Phospho-alpha-D-ribose 1-diphosphate (R01271, EC 2.4.2.12). Catalysed by nicotinamide phosphoribosyltransferase: NAMPT (130572673).
- Nicotinamide-beta-riboside <=> Nicotinamide D-ribonucleotide. ATP + Nicotinamide-beta-riboside <=> ADP + Nicotinamide D-ribonucleotide (R02324, EC 2.7.1.22). Catalysed by nicotinamide/nicotinate riboside kinase: 130575785, NMRK1, NMRK2.
- Bilirubin <=> Bilirubin beta-diglucuronide. 2 UDP-glucuronate + Bilirubin <=> 2 UDP + Bilirubin beta-diglucuronide (R02389, EC 2.4.1.17). Catalysed by glucuronosyltransferase: 130576250, 130580884, 130580887, 130580889.
- Bilirubin <=> Biliverdin. Bilirubin + NAD+ <=> Biliverdin + NADH + H+ (R02391, EC 1.3.1.24). Catalysed by biliverdin reductase: BLVRA (130573117).
- Bilirubin <=> Biliverdin. Bilirubin + NADP+ <=> Biliverdin + NADPH + H+ (R02393, EC 1.3.1.24). Catalysed by biliverdin reductase: BLVRA.
- Cysteamine <=> Hypotaurine. Cysteamine + Oxygen <=> Hypotaurine (R02467, EC 1.13.11.19). Catalysed by cysteamine dioxygenase: ADO (130574892).
- Deoxycytidine <=> Deoxyuridine. Deoxycytidine + H2O <=> Deoxyuridine + Ammonia (R02485, EC 3.5.4.5). Catalysed by cytidine deaminase: CDA.
- Deoxyuridine <=> dUMP. ATP + Deoxyuridine <=> ADP + dUMP (R02099, EC 2.7.1.21). Catalysed by thymidine kinase: TK2, TK1.
- Deoxyuridine <=> dUMP. dUMP + H2O <=> Deoxyuridine + Orthophosphate (R02102, EC 3.1.3.5, 3.1.3.89). Catalysed by 5'-nucleotidase: NT5M, 130577065, NT5C2, 130582599, NT5C1A, 130584415, 130585275, NT5C1B; 5'-deoxynucleotidase: HDDC2; 5'-nucleotidase: NT5E.
- Deoxyuridine <=> Uracil. Deoxyuridine + Orthophosphate <=> Uracil + 2-Deoxy-D-ribose 1-phosphate (R02484, EC 2.4.2.3, 2.4.2.1). Catalysed by uridine phosphorylase: UPP1, UPP2; purine-nucleoside phosphorylase: PNP, 130587494.
- (R)-Lactaldehyde <=> Methylglyoxal. (R)-Lactaldehyde + NAD+ <=> Methylglyoxal + NADH + H+ (R02527, EC 1.1.1.79). Catalysed by glyoxylate/hydroxypyruvate reductase: GRHPR.
- (R)-S-Lactoylglutathione <=> Methylglyoxal. (R)-S-Lactoylglutathione <=> Glutathione + Methylglyoxal (R02530, EC 4.4.1.5). Catalysed by lactoylglutathione lyase: GLO1 (130576351).
- Prostaglandin F2alpha <=> Prostaglandin E2. Prostaglandin F2alpha + NADP+ <=> Prostaglandin E2 + NADPH + H+ (R02581, EC 1.1.1.184, 1.1.1.189). Catalysed by carbonyl reductase 1: 130580000.
- Prostaglandin E2 <=> Prostaglandin H2. Prostaglandin H2 <=> Prostaglandin E2 (R02265, EC 5.3.99.3). Catalysed by microsomal prostaglandin-E synthase 2: PTGES2 (130578481); microsomal prostaglandin-E synthase 1: 130578513, 130581786; cytosolic prostaglandin-E synthase: PTGES3 (130587061).

The pathway described above: Metabolic pathways - Malurus melanocephalus (red-backed fairy wren)
KEGG pathway mmea01100
